Cardiolipin Biosynthesis CL(8:0/10:0/a-15:0/i-19:0) (SMP0304505)

Organism: Mus musculus
Category: Metabolite Pathway / Metabolic

Summary
Cardiolipin (CL) is an important component of the inner mitochondrial membrane where it constitutes about 20% of the total lipid composition. It is essential for the optimal function of numerous enzymes that are involved in mitochondrial energy metabolism (Wikipedia). Cardiolipin biosynthesis occurs mainly in the mitochondria, but there also exists an alternative synthesis route for CDP-diacylglycerol that takes place in the endoplasmic reticulum. This second route may supplement this pathway. All membrane-localized enzymes are coloured dark green in the image. First, dihydroxyacetone phosphate (or glycerone phosphate) from glycolysis is used by the cytosolic enzyme glycerol-3-phosphate dehydrogenase [NAD(+)] to synthesize sn-glycerol 3-phosphate. Second, the mitochondrial outer membrane enzyme glycerol-3-phosphate acyltransferase esterifies an acyl-group to the sn-1 position of sn-glycerol 3-phosphate to form 1-acyl-sn-glycerol 3-phosphate (lysophosphatidic acid or LPA). Third, the enzyme 1-acyl-sn-glycerol-3-phosphate acyltransferase converts LPA into phosphatidic acid (PA or 1,2-diacyl-sn-glycerol 3-phosphate) by esterifying an acyl-group to the sn-2 position of the glycerol backbone. PA is then transferred to the inner mitochondrial membrane to continue cardiolipin synthesis. Fourth, magnesium-dependent phosphatidate cytidylyltransferase catalyzes the conversion of PA into CDP-diacylglycerol. Fifth, CDP-diacylglycerol--glycerol-3-phosphate 3-phosphatidyltransferase synthesizes phosphatidylglycerophosphate (PGP). Sixth, phosphatidylglycerophosphatase and protein-tyrosine phosphatase dephosphorylates PGP to form phosphatidylglycerol (PG). Last, cardiolipin synthase catalyzes the synthesis of cardiolipin by transferring a phosphatidyl group from a second CDP-diacylglycerol to PG. It requires a divalent metal cation cofactor.

Reactions among these elements
1. Dihydroxyacetone phosphate + NADH => Glycerol 3-phosphate + NAD; enzyme: Glycerol-3-phosphate dehydrogenase [NAD(+)], cytoplasmic (Gpd1)
2. Octanoyl-CoA + Glycerol 3-phosphate => Coenzyme A + LysoPA(8:0/0:0); enzyme: Glycerol-3-phosphate acyltransferase (Gpam)

Proteins
Glycerol-3-phosphate dehydrogenase [NAD(+)], cytoplasmic (Gpd1, P13707); Glycerol-3-phosphate dehydrogenase [NAD(+)], cytoplasmic (Gpd1, Q5DTS5); 1-Acyl-sn-glycerol-3-phosphate acyltransferase epsilon (Agpat5, Q9D1E8); 1-acyl-sn-glycerol-3-phosphate acyltransferase epsilon (Agpat5, Q8CGN6); Phosphatidate cytidylyltransferase 2 (Cds2, Q99L43); Phosphatidate cytidylyltransferase 2 (Cds2, Q6NSU1); CDP-diacylglycerol--glycerol-3-phosphate 3-phosphatidyltransferase, mitochondrial (Pgs1, Q8BHF7); CDP-diacylglycerol--glycerol-3-phosphate 3-phosphatidyltransferase, mitochondrial (Pgs1, Q8R4R7); Phosphatidylglycerophosphatase and protein-tyrosine phosphatase 1 (Ptpmt1, Q66GT5); Phosphatidylglycerophosphatase and protein-tyrosine phosphatase 1 (Ptpmt1, Q9D622); Glycerol-3-phosphate acyltransferase; Cardiolipin synthase

Genes in the diagram
Gpam, Crls1

Metabolites
CDP-DG(a-15:0/i-19:0); Coenzyme A; Cytidine monophosphate; Cytidine triphosphate; Decanoyl-CoA; Dihydroxyacetone phosphate; Glycerol 3-phosphate; Hydrogen Ion; LysoPA(8:0/0:0); NAD; NADH; Octanoyl-CoA; PA(8:0/10:0); PG(16:0/16:0); Phosphate; Pyrophosphate; Water

References
PMID 3027100, PMID 3755721, PMID 3015943, PMID 1721057, PMID 16682971, PMID 16141072